# Rhamnolipid Biosynthesis RL(16:1(3-OH,9Z)/14:1(3-OH,7Z)) (SMP0487741)

Organism: Bacteroides coprophilus DSM 18228 = JCM 13818
Category: Metabolite Pathway / Metabolic
Propagated by homology from SMP0122458

## Description
Rhamnolipids (RL) consist of a fatty acyl moiety composed of a 3-(3-hydroxyalkanoyloxy)alkaloid acid (HAA) and a sugar moiety composed of one or two rhamnose sugars. Rhamnolipids function as surfactants and virulence factors and are involved in biofilm formation and cell motility. The rhamnose sugar component is produced via the dTDP-L-rhamnose biosynthetic pathway which forms dTDP-L-rhamnose from glucose 6-phosphate (G6P) in five steps. First, glucose 6-phosphate is converted into glucose 1-phosphate (G1P) via the enzyme phosphoglucomutase (AlgC). Second, glucose 1-phosphate is converted into dTDP-D-glucose via the enzyme glucose-1-phosphate thymidylyltransferase (RmlA). Third, dTDP-D-glucose is converted into dTDP-4-dehydro-6-deoxy-D-glucose via the enzyme dTDP-glucose 4,6-dehydratase (RmlB). Fourth, dTDP-4-dehydro-6-deoxy-D-glucose is converted into dTDP-4-dehydro-L-rhamnose via the enzyme dTDP-4-dehydrorhamnose 3,5-epimerase (RmlC). Fifth, dTDP-4-dehydro-L-rhamnose is converted into dTDP-L-rhamnose via the enzyme dTDP-4-dehydrorhamnose reductase (RmlD). The HAA component is synthesized from 3-hydroxyacyl-[acyl-carrier protein] diverted from fatty acid biosynthesis via the enzyme 3-(3-hydroxydecanoyloxy)decanoate synthase (RhIA). The final step in rhamnolipid biosynthesis is the formation of the glycosidic link between the rhamnose sugar component and the HAA component. This is accomplished by two rhamnosyltransferases (RhlB and RhlC) which catalyze sequential glycosyl transfer reactions to first form mono-rhamnolipids (via RhIB) and then di-rhamnolipids (via RhIC). RHlA, RHlB, and RHlC are associated with the inner membrane.